Ether lipid metabolism in Homo sapiens
Subsystem of blankName (saracardoso/Metabolic_Models), a genome-scale metabolic model of Homo sapiens. It holds 8 reactions and 40 genes.

reaction | equation | compartment | EC | gene rule | PMID
MAR07598 | 2-acyl-1-alkyl-sn-glycero-3-phosphate + H2O -> 1-alkyl-2-acylglycerol + Pi | cytosol | 3.1.3.4 | PLPP1 or LPIN2 or PLPPR2 or PLPPR4 or PLPPR3 or LPIN3 or LPIN1 or PLPP2 or PLPP5 or PLPP3 or PLPP4 | -
MAR07600 | 1-alkyl-2-acylglycerol + CDP-choline -> 1-radyl-2-acyl-sn-glycero-3-phosphocholine + CMP + H+ | cytosol | 2.7.8.2 | CHPT1 or CEPT1 | -
MAR07615 | 1-radyl-2-acyl-sn-glycero-3-phosphocholine + H2O -> 1-organyl-2-lyso-sn-glycero-3-phosphocholine + H+ + fatty acid pool | cytosol | 3.1.1.4 | PLA2G10 or PLA2G3 or PLA2G4C or PLA2G4A or PLA2G2D or PLA2G12A or PLA2G5 or PLA2G12B or PLA2G2F or PLA2G4D or PLB1 or PLA2G4F or JMJD7-PLA2G4B or PLA2G1B or PLAAT3 or PLA2G6 or PLA2G2C or PLA2G4E or PLA2G2A or PLA2G2E or PLA2G4B | -
MAR07614 | 1-organyl-2-lyso-sn-glycero-3-phosphocholine + acyl-CoA pool -> 1-radyl-2-acyl-sn-glycero-3-phosphocholine + CoA | cytosol | 2.3.1.23 | LPCAT2 or LPCAT3 or LPCAT1 or LPCAT4 | - Closed in the default model.
MAR07610 | 1-alkyl-2-acetyl-sn-glycerol + CDP-choline <-> 2-acetyl-1-alkyl-sn-glycero-3-phosphocholine + CMP + H+ | cytosol | 2.7.8.2 | CHPT1 or CEPT1 | -
fatty acyl-CoA reduction | 2 H+ + 2 NADPH + acyl-CoA pool -> CoA + 2 NADP+ + Hydroxy Alkyl Chain | peroxisome | - | FAR2 or FAR1 | -
MAR07602 | 1-(1-alkenyl)-sn-glycero-3-phosphoethanolamine + acyl-CoA pool -> CoA + O-1-alk-1-enyl-2-acyl-sn-glycero-3-phosphoethanolamine | cytosol | 2.3.1.23 | LPCAT2 or LPCAT3 or LPCAT1 or LPCAT4 | - Closed in the default model.
MAR07603 | H2O + O-1-alk-1-enyl-2-acyl-sn-glycero-3-phosphoethanolamine -> 1-(1-alkenyl)-sn-glycero-3-phosphoethanolamine + H+ + fatty acid pool | cytosol | 3.1.1.4 | PLA2G10 or PLA2G3 or PLA2G4C or PLA2G4A or PLA2G2D or PLA2G12A or PLA2G5 or PLA2G12B or PLA2G2F or PLA2G4D or PLB1 or PLA2G4F or JMJD7-PLA2G4B or PLA2G1B or PLAAT3 or PLA2G6 or PLA2G2C or PLA2G4E or PLA2G2A or PLA2G2E or PLA2G4B | - Closed in the default model.